Galactose Degradation/Leloir Pathway (SMP0666112)

Organism: Pseudomonas aeruginosa
Category: Metabolite Pathway / Metabolic
Propagated by homology from SMP0000903

Description
The degradation of galactose, also known as Leloir pathway, requires 3 main enzymes once Beta-D-galactose has been converted to galactose through an Aldose-1-epimerase. These are: galactokinase , galactose-1-phosphate uridylyltransferase and UDP-glucose 4-epimerase. Beta-D-galactose can be uptaken from the environment through a galactose proton symporter. It can also be produced by lactose degradation involving a lactose permease to uptake lactose from the environment and a beta-galactosidase to turn lactose into Beta-D-galactose. Galactose is degraded through the following process: Beta-D-galactose is introduced into the cytoplasm through a galactose proton symporter, or it can be synthesized from an alpha lactose that is introduced into the cytoplasm through a lactose permease. Alpha lactose interacts with water through a beta-galactosidase resulting in a beta-D-glucose and beta-D-galactose. Beta-D-galactose is isomerized into D-galactose. D-Galactose undergoes phosphorylation through a galactokinase, hence producing galactose 1 phosphate. On the other side of the pathway, a gluose-1-phosphate (product of the interaction of alpha-D-glucose 6-phosphate with a phosphoglucomutase resulting in a alpha-D-glucose-1-phosphate, an isomer of Glucose 1-phosphate, or an isomer of Beta-D-glucose 1-phosphate) interacts with UTP and a hydrogen ion in order to produce a uridine diphosphate glucose. This is followed by the interaction of galactose-1-phosphate with an established amount of uridine diphosphate glucose through a galactose-1-phosphate uridylyltransferase, which in turn output a glucose-1-phosphate and a uridine diphosphate galactose. The glucose -1-phosphate is transformed into a uridine diphosphate glucose through UTP--glucose-1-phosphate uridylyltransferase. The product, uridine diphosphate glucose, can undergo a reversible reaction in which it can be turned into uridine diphosphategalactose through an UDP-glucose 4-epimerase, and so the cycle can keep going as long as more lactose or galactose is imported into the cell.

References
PMID 1903398, PMID 7515870, PMID 10984043